Pathway: Lysine biosynthesis - Salmonella enterica subsp. enterica serovar Typhimurium D23580
KEGG pathway sev00300
Organism: Salmonella enterica subsp. enterica serovar Typhimurium D23580 (Prokaryotes > Bacteria > Enterobacteria > Salmonella)
Derived from the reference map by orthology, which does not show that the pathway is active here.
Only part of this genome's gene assignments is listed here.
Class: Metabolism > Amino acid metabolism

[Lysine biosynthesis, succinyl-DAP pathway, aspartate => lysine (module M00016, complete in this genome)]
(1) L-Aspartate => 4-Phospho-L-aspartate. ATP + L-Aspartate <=> ADP + 4-Phospho-L-aspartate (R00480, EC 2.7.2.4). Catalysed by aspartate kinase: STMMW_41691; bifunctional aspartokinase / homoserine dehydrogenase 1: STMMW_00011; bifunctional aspartokinase / homoserine dehydrogenase 2: STMMW_40661.
(2) 4-Phospho-L-aspartate => L-Aspartate 4-semialdehyde. L-Aspartate 4-semialdehyde + Orthophosphate + NADP+ <=> 4-Phospho-L-aspartate + NADPH + H+ (R02291, EC 1.2.1.11). Catalysed by aspartate-semialdehyde dehydrogenase: STMMW_35281.
(3) L-Aspartate 4-semialdehyde => (2S,4S)-4-Hydroxy-2,3,4,5-tetrahydrodipicolinate. L-Aspartate 4-semialdehyde + Pyruvate <=> (2S,4S)-4-Hydroxy-2,3,4,5-tetrahydrodipicolinate + H2O (R10147, EC 4.3.3.7). Catalysed by 4-hydroxy-tetrahydrodipicolinate synthase: STMMW_25071.
(4) (2S,4S)-4-Hydroxy-2,3,4,5-tetrahydrodipicolinate => 2,3,4,5-Tetrahydrodipicolinate. 2,3,4,5-Tetrahydrodipicolinate + NAD+ + H2O <=> (2S,4S)-4-Hydroxy-2,3,4,5-tetrahydrodipicolinate + NADH + H+ (R04198, EC 1.17.1.8). Catalysed by 4-hydroxy-tetrahydrodipicolinate reductase: STMMW_00651. Alternatively: 2,3,4,5-Tetrahydrodipicolinate + NADP+ + H2O <=> (2S,4S)-4-Hydroxy-2,3,4,5-tetrahydrodipicolinate + NADPH + H+ (R04199, EC 1.17.1.8). Catalysed by 4-hydroxy-tetrahydrodipicolinate reductase: STMMW_00651.
(5) 2,3,4,5-Tetrahydrodipicolinate => N-Succinyl-2-L-amino-6-oxoheptanedioate. Succinyl-CoA + 2,3,4,5-Tetrahydrodipicolinate + H2O <=> CoA + N-Succinyl-2-L-amino-6-oxoheptanedioate (R04365, EC 2.3.1.117). Catalysed by 2,3,4,5-tetrahydropyridine-2,6-dicarboxylate N-succinyltransferase: STMMW_02191.
(6) N-Succinyl-2-L-amino-6-oxoheptanedioate <=> N-Succinyl-LL-2,6-diaminoheptanedioate. N-Succinyl-LL-2,6-diaminoheptanedioate + 2-Oxoglutarate <=> N-Succinyl-2-L-amino-6-oxoheptanedioate + L-Glutamate (R04475, EC 2.6.1.17). Catalysed by acetylornithine/N-succinyldiaminopimelate aminotransferase: STMMW_34591.
(7) N-Succinyl-LL-2,6-diaminoheptanedioate => LL-2,6-Diaminoheptanedioate. N-Succinyl-LL-2,6-diaminoheptanedioate + H2O <=> Succinate + LL-2,6-Diaminoheptanedioate (R02734, EC 3.5.1.18). Catalysed by succinyl-diaminopimelate desuccinylase: STMMW_25021.
(8) LL-2,6-Diaminoheptanedioate <=> meso-2,6-Diaminoheptanedioate (R02735, EC 5.1.1.7). Catalysed by diaminopimelate epimerase: STMMW_39181.
(9) meso-2,6-Diaminoheptanedioate => L-Lysine. meso-2,6-Diaminoheptanedioate <=> L-Lysine + CO2 (R00451, EC 4.1.1.20). Catalysed by diaminopimelate decarboxylase: STMMW_29751.

[Further reactions]
* meso-2,6-Diaminoheptanedioate => UDP-N-acetylmuramoyl-L-alanyl-gamma-D-glutamyl-meso-2,6-diaminopimelate. ATP + UDP-N-acetylmuramoyl-L-alanyl-D-glutamate + meso-2,6-Diaminoheptanedioate <=> ADP + Orthophosphate + UDP-N-acetylmuramoyl-L-alanyl-gamma-D-glutamyl-meso-2,6-diaminopimelate (R02788, EC 6.3.2.13). Catalysed by UDP-N-acetylmuramoyl-L-alanyl-D-glutamate--2,6-diaminopimelate ligase: STMMW_01291.
* UDP-N-acetylmuramoyl-L-alanyl-gamma-D-glutamyl-meso-2,6-diaminopimelate => UDP-N-acetylmuramoyl-L-alanyl-D-glutamyl-6-carboxy-L-lysyl-D-alanyl-D-alanine. ATP + UDP-N-acetylmuramoyl-L-alanyl-gamma-D-glutamyl-meso-2,6-diaminopimelate + D-Alanyl-D-alanine <=> ADP + Orthophosphate + UDP-N-acetylmuramoyl-L-alanyl-D-glutamyl-6-carboxy-L-lysyl-D-alanyl-D-alanine (R04617, EC 6.3.2.10). Catalysed by UDP-N-acetylmuramoyl-tripeptide--D-alanyl-D-alanine ligase: STMMW_01301.
* L-Homoserine <=> L-Aspartate 4-semialdehyde. L-Homoserine + NAD+ <=> L-Aspartate 4-semialdehyde + NADH + H+ (R01773, EC 1.1.1.3). Catalysed by bifunctional aspartokinase / homoserine dehydrogenase 1: STMMW_00011; bifunctional aspartokinase / homoserine dehydrogenase 2: STMMW_40661.
* L-Homoserine <=> L-Aspartate 4-semialdehyde. L-Homoserine + NADP+ <=> L-Aspartate 4-semialdehyde + NADPH + H+ (R01775, EC 1.1.1.3). Catalysed by bifunctional aspartokinase / homoserine dehydrogenase 1: STMMW_00011; bifunctional aspartokinase / homoserine dehydrogenase 2: STMMW_40661.

[Modules complete in this genome]
* Lysine biosynthesis, succinyl-DAP pathway, aspartate => lysine (M00016)
